Urea cycle/amino group metabolism in Bacillus subtilis subsp. subtilis str. 168
Subsystem of iBsu1147R (tibbdc/ECMpy), a genome-scale metabolic model of Bacillus subtilis subsp. subtilis str. 168. It holds 5 reactions and 6 genes.
The model file names no subsystems; reactions are grouped by the subsystem or pathway that their identifiers have in BiGG, VMH, KEGG or MetaCyc, so a group may be only a fragment of its pathway.

1. Glutamate 5-kinase (EC 2.7.2.11) (GLU5Km)
   ATP + L-Glutamate + H+ -> ADP + L-Glutamyl 5-phosphate  (cytosol)
   Genes: proB or proJ

2. Arginase (EC 3.5.3.1) (ARGN)
   L-Arginine + H2O <-> L-Ornithine + Urea  (cytosol)
   Genes: argI

3. Ornithine carbamoyltransferase (EC 2.1.3.3) (OCBTm)
   Carbamoyl phosphate + L-Ornithine -> L-Citrulline + 2 H+ + Orthophosphate  (cytosol)
   Genes: argF

4. Spermidine synthase (EC 2.5.1.16) (SPRMS)
   S-Adenosylmethioninamine + Spermidine <-> 5'-Methylthioadenosine + H+ + Spermine  (cytosol)
   Genes: speE

5. N-acetyl-gamma-glutamyl-phosphate reductase (EC 1.2.1.38) (AGPRim)
   N-Acetyl-L-glutamate 5-phosphate + NADPH -> N-Acetyl-L-glutamate 5-semialdehyde + NADP+ + Orthophosphate  (cytosol)
   Genes: argC